# Homologous recombination - Maribacter sp. 1_2014MBL_MicDiv
KEGG pathway marm03440
Organism: Maribacter sp. 1_2014MBL_MicDiv (Prokaryotes > Bacteria > Bacteroidota > Maribacter)
Projected from a reference pathway through KEGG orthologs, so not all of it need apply to this organism.
Class: Genetic Information Processing > Replication and repair

## Genes
- YQ22_07470: recombinase RecJ [K07462; EC 3.1.-.-]
- YQ22_06605: single-stranded DNA-binding protein [K03111]
- YQ22_09920: single-stranded DNA-binding protein [K03111]
- YQ22_14560: DNA recombination protein RecF [K03629]
- YQ22_06925: DNA recombination protein RecO [K03584]
- YQ22_03025: recombinase RecR [K06187]
- YQ22_08660: recombinase RecA [K03553]
- YQ22_10980: DNA polymerase I [K02335; EC 2.7.7.7]
- YQ22_11140: ATP-dependent DNA helicase RuvA [K03550]
- YQ22_11095: ATP-dependent DNA helicase RuvB [K03551; EC 5.6.2.4]
- YQ22_10670: crossover junction endodeoxyribonuclease RuvC [K01159; EC 3.1.21.10]
- YQ22_15960: ATP-dependent DNA helicase [K03655; EC 5.6.2.4]
- YQ22_10460: DNA polymerase III subunit alpha [K02337; EC 2.7.7.7]
- YQ22_15110: DNA polymerase III subunit beta [K02338; EC 2.7.7.7]
- YQ22_16025: DNA polymerase III subunit delta [K02340; EC 2.7.7.7]
- YQ22_08265: DNA polymerase III subunit delta' [K02341; EC 2.7.7.7]
- YQ22_03015: DNA polymerase III subunit epsilon [K02342; EC 2.7.7.7]
- YQ22_12130: DNA polymerase III subunit epsilon [K02342; EC 2.7.7.7]
- YQ22_15130: DNA polymerase III subunit epsilon [K02342; EC 2.7.7.7]
- YQ22_16365: hypothetical protein [K02342; EC 2.7.7.7]
- YQ22_18585: exonuclease [K02342; EC 2.7.7.7]
- YQ22_00150: primosomal protein N' [K04066; EC 5.6.2.4]
